Organism: Mus musculus
Category: Metabolic

Description
A triglyceride (TG, triacylglycerol, TAG, or triacylglyceride) is an ester derived from glycerol and three fatty acids. Triglycerides are the main constituents of body fat in humans and other animals, as well as vegetable fat. They are also present in the blood to enable the bidirectional transference of adipose fat and blood glucose from the liver, and are a major component of human skin oils (Wikipedia). De novo biosynthesis of triglycerides is also known as the phosphatidic acid pathway, and it is mainly associated with the liver and adipose tissue. All membrane-localized enzymes are coloured dark green in the image. First, dihydroxyacetone phosphate (or glycerone phosphate) from glycolysis is used by the cytosolic enzyme glycerol-3-phosphate dehydrogenase [NAD(+)] to synthesize sn-glycerol 3-phosphate. Second, the mitochondrial outer membrane enzyme glycerol-3-phosphate acyltransferase esterifies an acyl-group to the sn-1 position of sn-glycerol 3-phosphate to form 1-acyl-sn-glycerol 3-phosphate (lysophosphatidic acid or LPA). The next three steps are localized to the endoplasmic reticulum membrane. The enzyme 1-acyl-sn-glycerol-3-phosphate acyltransferase converts LPA into phosphatidic acid (1,2-diacyl-sn-glycerol 3-phosphate) by esterifying an acyl-group to the sn-2 position of the glycerol backbone. Next, magnesium-dependent phosphatidate phosphatase catalyzes the conversion of phosphatidic acid into diacylglycerol. Last, the enzyme diacylglycerol O-acyltransferase synthesizes triacylglycerol from diacylglycerol and a fatty acyl-CoA.

Steps
1. NADH + Dihydroxyacetone phosphate + Hydrogen Ion => NAD + Glycerol 3-phosphate; enzyme: Glycerol-3-phosphate dehydrogenase [NAD(+)], cytoplasmic (Gpd1)
2. Decanoyl-CoA + Glycerol 3-phosphate => Coenzyme A + LPA(10:0/0:0); enzyme: Glycerol-3-phosphate acyltransferase 1, mitochondrial (Gpam)
3. Transport: LPA(10:0/0:0) [Mitochondrial Outer Membrane] => LPA(10:0/0:0) [Endoplasmic Reticulum Membrane]
4. Isoheneicosanoyl-CoA + LPA(10:0/0:0) => Coenzyme A + PA(10:0/i-21:0); enzyme: 1-acyl-sn-glycerol-3-phosphate acyltransferase beta (Agpat2)
5. Water + PA(10:0/i-21:0) => DG(10:0/i-21:0/0:0) + Phosphate; enzyme: Phosphatidate phosphatase LPIN1 (Lpin1)
6. Isoheneicosanoyl-CoA + DG(10:0/i-21:0/0:0) => Coenzyme A + TG(10:0/i-21:0/i-21:0); enzyme: Diacylglycerol O-acyltransferase 1 (Dgat1)

Linked pathways
Glycolysis via Dihydroxyacetone phosphate

Proteins
Diacylglycerol O-acyltransferase 1 (Dgat1, Q9Z2A7); Glycerol-3-phosphate acyltransferase 1, mitochondrial (Gpam, Q61586); Phosphatidate phosphatase LPIN1 (Lpin1, Q91ZP3); 1-acyl-sn-glycerol-3-phosphate acyltransferase beta (Agpat2, Q8K3K7); Glycerol-3-phosphate dehydrogenase [NAD(+)], cytoplasmic (Gpd1, P13707)

Metabolites
Coenzyme A; DG(10:0/i-21:0/0:0); Decanoyl-CoA; Dihydroxyacetone phosphate; Glycerol 3-phosphate; Hydrogen Ion; Isoheneicosanoyl-CoA; LPA(10:0/0:0); NAD; NADH; PA(10:0/i-21:0); Phosphate; TG(10:0/i-21:0/i-21:0); Water

Pathway: De Novo Triacylglycerol Biosynthesis TG(10:0/i-21:0/i-21:0) (SMP0101605, PW102645)